One subsystem of iBM3063 (saranicolesousa/S4WC), a genome-scale metabolic model of Homo sapiens: 4 reactions and 2 genes.
The model file names no subsystems; reactions are grouped by the subsystem or pathway that their identifiers have in BiGG, VMH, KEGG or MetaCyc, so a group may be only a fragment of its pathway.

1. galactose-1-phosphate uridylyltransferase, EC 2.7.7.12
   alpha-D-galactose 1-phosphate + H+ + UTP => diphosphate + UDP-D-galactose  (cytosol)
   Genes: GSM1
   Note: Added from model Yeast8.4.2, from metaDraft

2. sucrose hydrolyzing enxyme, EC 3.2.1.26
   H2O + sucrose => D-fructose + D-glucose  (extracellular)
   Genes: CREBL2
   Note: Added from model Yeast8.4.2, from metaDraft

3. Stachyose fructohydrolase
   H2O + Stachyose => D-fructose + D-Gal alpha 1->6D-Gal alpha 1->6D-Glucose  (cytosol)
   Note: Added from KEGG

Boundary reactions, extracellular, both ways: D-galactose.

Subsystem: Galactose metabolism